# Biosynthesis of amino acids - Legionella geestiana
KEGG pathway lgt01230
Organism: Legionella geestiana (Prokaryotes > Bacteria > other Gammaproteobacteria > Legionella)
Derived from the reference map by orthology, which does not show that the pathway is active here.
Class: Pathway map

## Lysine biosynthesis, succinyl-DAP pathway, aspartate => lysine (module M00016, complete in this genome)
Step 1: L-Aspartate => 4-Phospho-L-aspartate. ATP + L-Aspartate <=> ADP + 4-Phospho-L-aspartate (R00480, EC 2.7.2.4). Catalysed by aspartate kinase: E4T54_08060; bifunctional diaminopimelate decarboxylase / aspartate kinase: E4T54_03145.
Step 2: 4-Phospho-L-aspartate => L-Aspartate 4-semialdehyde. L-Aspartate 4-semialdehyde + Orthophosphate + NADP+ <=> 4-Phospho-L-aspartate + NADPH + H+ (R02291, EC 1.2.1.11). Catalysed by aspartate-semialdehyde dehydrogenase: E4T54_04285.
Step 3: L-Aspartate 4-semialdehyde => (2S,4S)-4-Hydroxy-2,3,4,5-tetrahydrodipicolinate. L-Aspartate 4-semialdehyde + Pyruvate <=> (2S,4S)-4-Hydroxy-2,3,4,5-tetrahydrodipicolinate + H2O (R10147, EC 4.3.3.7). Catalysed by 4-hydroxy-tetrahydrodipicolinate synthase: E4T54_03545.
Step 4: (2S,4S)-4-Hydroxy-2,3,4,5-tetrahydrodipicolinate => 2,3,4,5-Tetrahydrodipicolinate. 2,3,4,5-Tetrahydrodipicolinate + NAD+ + H2O <=> (2S,4S)-4-Hydroxy-2,3,4,5-tetrahydrodipicolinate + NADH + H+ (R04198, EC 1.17.1.8). Catalysed by 4-hydroxy-tetrahydrodipicolinate reductase: E4T54_06675. Alternatively: 2,3,4,5-Tetrahydrodipicolinate + NADP+ + H2O <=> (2S,4S)-4-Hydroxy-2,3,4,5-tetrahydrodipicolinate + NADPH + H+ (R04199, EC 1.17.1.8). Catalysed by 4-hydroxy-tetrahydrodipicolinate reductase: E4T54_06675.
Step 5: 2,3,4,5-Tetrahydrodipicolinate => N-Succinyl-2-L-amino-6-oxoheptanedioate. Succinyl-CoA + 2,3,4,5-Tetrahydrodipicolinate + H2O <=> CoA + N-Succinyl-2-L-amino-6-oxoheptanedioate (R04365, EC 2.3.1.117). Catalysed by 2,3,4,5-tetrahydropyridine-2,6-dicarboxylate N-succinyltransferase: dapD (E4T54_11310).
Step 6: N-Succinyl-2-L-amino-6-oxoheptanedioate => N-Succinyl-LL-2,6-diaminoheptanedioate. N-Succinyl-LL-2,6-diaminoheptanedioate + 2-Oxoglutarate <=> N-Succinyl-2-L-amino-6-oxoheptanedioate + L-Glutamate (R04475, EC 2.6.1.17). Catalysed by acetylornithine/N-succinyldiaminopimelate aminotransferase: E4T54_05570.
Step 7: N-Succinyl-LL-2,6-diaminoheptanedioate => LL-2,6-Diaminoheptanedioate. N-Succinyl-LL-2,6-diaminoheptanedioate + H2O <=> Succinate + LL-2,6-Diaminoheptanedioate (R02734, EC 3.5.1.18). Catalysed by succinyl-diaminopimelate desuccinylase: dapE (E4T54_11305).
Step 8: LL-2,6-Diaminoheptanedioate <=> meso-2,6-Diaminoheptanedioate (R02735, EC 5.1.1.7). Catalysed by diaminopimelate epimerase: dapF (E4T54_09955).
Step 9: meso-2,6-Diaminoheptanedioate => L-Lysine. meso-2,6-Diaminoheptanedioate <=> L-Lysine + CO2 (R00451, EC 4.1.1.20). Catalysed by bifunctional diaminopimelate decarboxylase / aspartate kinase: E4T54_03145.

## Shikimate pathway, phosphoenolpyruvate + erythrose-4P => chorismate (module M00022, complete in this genome)
Step 1: Phosphoenolpyruvate + D-Erythrose 4-phosphate => 2-Dehydro-3-deoxy-D-arabino-heptonate 7-phosphate. Phosphoenolpyruvate + D-Erythrose 4-phosphate + H2O <=> 2-Dehydro-3-deoxy-D-arabino-heptonate 7-phosphate + Orthophosphate (R01826, EC 2.5.1.54). Catalysed by 3-deoxy-7-phosphoheptulonate synthase: E4T54_08355.
Step 2: 2-Dehydro-3-deoxy-D-arabino-heptonate 7-phosphate => 3-Dehydroquinate. 2-Dehydro-3-deoxy-D-arabino-heptonate 7-phosphate <=> 3-Dehydroquinate + Orthophosphate (R03083, EC 4.2.3.4). Catalysed by 3-dehydroquinate synthase: aroB (E4T54_10835).
Step 3: 3-Dehydroquinate => 3-Dehydroshikimate. 3-Dehydroquinate <=> 3-Dehydroshikimate + H2O (R03084, EC 4.2.1.10). Catalysed by 3-dehydroquinate dehydratase II: aroQ (E4T54_03880).
Step 4: 3-Dehydroshikimate => Shikimate. Shikimate + NADP+ <=> 3-Dehydroshikimate + NADPH + H+ (R02413, EC 1.1.1.25). Catalysed by shikimate dehydrogenase: aroE (E4T54_06995).
Step 5: Shikimate => Shikimate 3-phosphate. ATP + Shikimate <=> ADP + Shikimate 3-phosphate (R02412, EC 2.7.1.71). Catalysed by shikimate kinase: E4T54_01530, E4T54_01570, E4T54_09425, aroK (E4T54_10830), E4T54_11160.
Step 6: Shikimate 3-phosphate => 5-O-(1-Carboxyvinyl)-3-phosphoshikimate. Phosphoenolpyruvate + Shikimate 3-phosphate <=> Orthophosphate + 5-O-(1-Carboxyvinyl)-3-phosphoshikimate (R03460, EC 2.5.1.19). Catalysed by 3-phosphoshikimate 1-carboxyvinyltransferase: aroA (E4T54_01235).
Step 7: 5-O-(1-Carboxyvinyl)-3-phosphoshikimate => Chorismate. 5-O-(1-Carboxyvinyl)-3-phosphoshikimate <=> Chorismate + Orthophosphate (R01714, EC 4.2.3.5). Catalysed by chorismate synthase: aroC (E4T54_04290).

## Tryptophan biosynthesis, chorismate => tryptophan (module M00023, complete in this genome)
Step 1: Chorismate => Anthranilate. Chorismate + Ammonia <=> Anthranilate + Pyruvate + H2O (R00985, EC 4.1.3.27). Catalysed by anthranilate synthase: E4T54_00695. Alternatively: Chorismate + L-Glutamine <=> Anthranilate + Pyruvate + L-Glutamate (R00986, EC 4.1.3.27). Catalysed by anthranilate synthase: E4T54_00695.
Step 2: Anthranilate => N-(5-Phospho-D-ribosyl)anthranilate. N-(5-Phospho-D-ribosyl)anthranilate + Diphosphate <=> Anthranilate + 5-Phospho-alpha-D-ribose 1-diphosphate (R01073, EC 2.4.2.18). Catalysed by anthranilate phosphoribosyltransferase: trpD (E4T54_00785).
Step 3: N-(5-Phospho-D-ribosyl)anthranilate <=> 1-(2-Carboxyphenylamino)-1-deoxy-D-ribulose 5-phosphate (R03509, EC 5.3.1.24). Catalysed by phosphoribosylanthranilate isomerase: E4T54_01905.
Step 4: 1-(2-Carboxyphenylamino)-1-deoxy-D-ribulose 5-phosphate => Indoleglycerol phosphate. 1-(2-Carboxyphenylamino)-1-deoxy-D-ribulose 5-phosphate <=> Indoleglycerol phosphate + CO2 + H2O (R03508, EC 4.1.1.48). Catalysed by indole-3-glycerol phosphate synthase: trpC (E4T54_00790).
Step 5: Indoleglycerol phosphate => L-Tryptophan. L-Serine + Indoleglycerol phosphate <=> L-Tryptophan + D-Glyceraldehyde 3-phosphate + H2O (R02722, EC 4.2.1.20). Catalysed by tryptophan synthase alpha chain: E4T54_01895; tryptophan synthase beta chain: trpB (E4T54_01900).

## Citrate cycle, first carbon oxidation, oxaloacetate => 2-oxoglutarate (module M00010, complete in this genome)
Step 1: Oxaloacetate + Acetyl-CoA => Citrate. Citrate + CoA <=> Acetyl-CoA + H2O + Oxaloacetate (R00351, EC 2.3.3.1, 2.3.3.5). Catalysed by citrate synthase: gltA (E4T54_01250); 2-methylcitrate synthase: prpC (E4T54_11455).
Step 2: Citrate => Isocitrate. Citrate <=> cis-Aconitate + H2O (R01325, EC 4.2.1.3). Catalysed by aconitate hydratase A / 2-methylisocitrate dehydratase: acnA (E4T54_00845). Then: Isocitrate <=> cis-Aconitate + H2O (R01900, EC 4.2.1.3). Catalysed by aconitate hydratase A / 2-methylisocitrate dehydratase: acnA. Alternatively: Citrate <=> Isocitrate (R01324, EC 4.2.1.3). Catalysed by aconitate hydratase A / 2-methylisocitrate dehydratase: acnA.
Step 3: Isocitrate => 2-Oxoglutarate. Isocitrate + NADP+ <=> Oxalosuccinate + NADPH + H+ (R01899, EC 1.1.1.42). Catalysed by isocitrate dehydrogenase: E4T54_10300. Then: Oxalosuccinate <=> 2-Oxoglutarate + CO2 (R00268, EC 1.1.1.42). Catalysed by isocitrate dehydrogenase: E4T54_10300. Alternatively: Isocitrate + NADP+ <=> 2-Oxoglutarate + CO2 + NADPH + H+ (R00267, EC 1.1.1.42). Catalysed by isocitrate dehydrogenase: E4T54_10300.

## Cysteine biosynthesis, serine => cysteine (module M00021, complete in this genome)
Step 1: L-Serine => O-Acetyl-L-serine. L-Serine + Acetyl-CoA <=> O-Acetyl-L-serine + CoA (R00586, EC 2.3.1.30). Catalysed by serine O-acetyltransferase: E4T54_02680.
Step 2: O-Acetyl-L-serine + Hydrogen sulfide => L-Cysteine. O-Acetyl-L-serine + Hydrogen sulfide <=> L-Cysteine + Acetate (R00897, EC 2.5.1.47). Catalysed by cysteine synthase: E4T54_06195.

## Glycolysis, core module involving three-carbon compounds (module M00002, partly present)
Step 1: Glycerone phosphate <=> D-Glyceraldehyde 3-phosphate. D-Glyceraldehyde 3-phosphate <=> Glycerone phosphate (R01015, EC 5.3.1.1). Catalysed by triosephosphate isomerase (TIM): E4T54_04770.
Step 2: D-Glyceraldehyde 3-phosphate <=> 3-Phospho-D-glyceroyl phosphate. D-Glyceraldehyde 3-phosphate + Orthophosphate + NAD+ <=> 3-Phospho-D-glyceroyl phosphate + NADH + H+ (R01061, EC 1.2.1.12). Catalysed by glyceraldehyde 3-phosphate dehydrogenase (phosphorylating): gap (E4T54_06700).
Step 3: 3-Phospho-D-glyceroyl phosphate <=> 3-Phospho-D-glycerate. ATP + 3-Phospho-D-glycerate <=> ADP + 3-Phospho-D-glyceroyl phosphate (R01512, EC 2.7.2.3). Catalysed by phosphoglycerate kinase: E4T54_06695.
Step 4: 3-Phospho-D-glycerate <=> 2-Phospho-D-glycerate. 2-Phospho-D-glycerate <=> 3-Phospho-D-glycerate (R01518, EC 5.4.2.11, 5.4.2.12). Catalysed by 2,3-bisphosphoglycerate-dependent phosphoglycerate mutase: E4T54_09590; 2,3-bisphosphoglycerate-independent phosphoglycerate mutase: E4T54_09620.
Step 5: 2-Phospho-D-glycerate <=> Phosphoenolpyruvate. 2-Phospho-D-glycerate <=> Phosphoenolpyruvate + H2O (R00658, EC 4.2.1.11). Catalysed by enolase 1/2/3: E4T54_06795.
Step 6: Phosphoenolpyruvate => Pyruvate. Reaction R00200. No gene is listed for this step.

## Pentose phosphate pathway, non-oxidative phase, fructose-6P => ribose-5P (module M00007, partly present)
Step 1: D-Fructose 6-phosphate + D-Glyceraldehyde 3-phosphate <=> D-Erythrose 4-phosphate + D-Xylulose 5-phosphate (R01067, EC 2.2.1.1). Catalysed by transketolase: tkt (E4T54_06705).
Step 2: D-Erythrose 4-phosphate + D-Fructose 6-phosphate <=> Sedoheptulose 7-phosphate + D-Glyceraldehyde 3-phosphate. Reaction R08575. No gene is listed for this step.
Step 3: Sedoheptulose 7-phosphate + D-Glyceraldehyde 3-phosphate <=> D-Ribose 5-phosphate + D-Xylulose 5-phosphate (R01641, EC 2.2.1.1). Catalysed by transketolase: tkt.
Step 4: D-Xylulose 5-phosphate <=> D-Ribulose 5-phosphate. D-Ribulose 5-phosphate <=> D-Xylulose 5-phosphate (R01529, EC 5.1.3.1). Catalysed by ribulose-phosphate 3-epimerase: rpe (E4T54_00940).
Step 5: D-Ribulose 5-phosphate <=> D-Ribose 5-phosphate. D-Ribose 5-phosphate <=> D-Ribulose 5-phosphate (R01056, EC 5.3.1.6). Catalysed by ribose 5-phosphate isomerase A: rpiA (E4T54_06180).

## Further reactions
- N-Acetyl-L-glutamate 5-semialdehyde => N-Acetylornithine. N-Acetylornithine + 2-Oxoglutarate <=> N-Acetyl-L-glutamate 5-semialdehyde + L-Glutamate (R02283, EC 2.6.1.11). Catalysed by acetylornithine/N-succinyldiaminopimelate aminotransferase: E4T54_05570.
- L-Methionine => S-Adenosyl-L-methionine. Orthophosphate + Diphosphate + S-Adenosyl-L-methionine <=> ATP + L-Methionine + H2O (R00177, EC 2.5.1.6). Catalysed by S-adenosylmethionine synthetase: E4T54_08440.
- S-Adenosyl-L-homocysteine => S-Ribosyl-L-homocysteine. S-Adenosyl-L-homocysteine + H2O <=> S-Ribosyl-L-homocysteine + Adenine (R00194, EC 3.2.2.9). Catalysed by adenosylhomocysteine nucleosidase: E4T54_09580.
- L-Cystathionine => L-Cysteine. L-Cystathionine + H2O <=> L-Cysteine + Ammonia + 2-Oxobutanoate (R01001, EC 4.4.1.1). Catalysed by cystathionine gamma-lyase: E4T54_11330.
- D-Fructose 6-phosphate <=> D-Fructose 1,6-bisphosphate. ATP + D-Fructose 6-phosphate <=> ADP + D-Fructose 1,6-bisphosphate (R00756, EC 2.7.1.11). Catalysed by ATP-dependent phosphofructokinase / diphosphate-dependent phosphofructokinase: E4T54_04555.
- D-Fructose 1,6-bisphosphate <=> D-Glyceraldehyde 3-phosphate. D-Fructose 1,6-bisphosphate <=> Glycerone phosphate + D-Glyceraldehyde 3-phosphate (R01068, EC 4.1.2.13). Catalysed by fructose-bisphosphate aldolase, class I: E4T54_03860.
- (S)-1-Pyrroline-5-carboxylate => L-Proline. L-Proline + NADP+ <=> (S)-1-Pyrroline-5-carboxylate + NADPH + H+ (R01251, EC 1.5.1.2). Catalysed by pyrroline-5-carboxylate reductase: E4T54_04435.
- 3-Phosphonooxypyruvate <=> O-Phospho-L-serine. O-Phospho-L-serine + 2-Oxoglutarate <=> 3-Phosphonooxypyruvate + L-Glutamate (R04173, EC 2.6.1.52). Catalysed by phosphoserine aminotransferase: serC (E4T54_01240).
- Phenylpyruvate => L-Phenylalanine. L-Phenylalanine + 2-Oxoglutarate <=> Phenylpyruvate + L-Glutamate (R00694, EC 2.6.1.1, 2.6.1.9). Catalysed by aspartate aminotransferase: E4T54_05310, E4T54_06080; histidinol-phosphate aminotransferase: E4T54_11065.
- 3-(4-Hydroxyphenyl)pyruvate => L-Tyrosine. L-Tyrosine + 2-Oxoglutarate <=> 3-(4-Hydroxyphenyl)pyruvate + L-Glutamate (R00734, EC 2.6.1.1, 2.6.1.9). Catalysed by aspartate aminotransferase: E4T54_05310, E4T54_06080; histidinol-phosphate aminotransferase: E4T54_11065.
- D-Ribose 5-phosphate => 5-Phospho-alpha-D-ribose 1-diphosphate. ATP + D-Ribose 5-phosphate <=> AMP + 5-Phospho-alpha-D-ribose 1-diphosphate (R01049, EC 2.7.6.1). Catalysed by ribose-phosphate pyrophosphokinase: E4T54_04220.
- 3-(Imidazol-4-yl)-2-oxopropyl phosphate => L-Histidinol phosphate. L-Histidinol phosphate + 2-Oxoglutarate <=> 3-(Imidazol-4-yl)-2-oxopropyl phosphate + L-Glutamate (R03243, EC 2.6.1.9). Catalysed by histidinol-phosphate aminotransferase: E4T54_11065.
- L-Aspartate <=> Oxaloacetate. L-Aspartate + 2-Oxoglutarate <=> Oxaloacetate + L-Glutamate (R00355, EC 2.6.1.1). Catalysed by aspartate aminotransferase: E4T54_05310, E4T54_06080.
- L-Aspartate => L-Asparagine. ATP + L-Aspartate + L-Glutamine + H2O <=> AMP + Diphosphate + L-Asparagine + L-Glutamate (R00578, EC 6.3.5.4). Catalysed by asparagine synthase (glutamine-hydrolysing): asnB (E4T54_10160).
- L-Glutamate => L-Glutamine. ATP + L-Glutamate + Ammonia <=> ADP + Orthophosphate + L-Glutamine (R00253, EC 6.3.1.2). Catalysed by glutamine synthetase: glnA (E4T54_00295).
- Glycine <=> L-Serine. 5,10-Methylenetetrahydrofolate + Glycine + H2O <=> Tetrahydrofolate + L-Serine (R00945, EC 2.1.2.1). Catalysed by glycine hydroxymethyltransferase: E4T54_10715.
- L-Serine => Pyruvate. L-Serine <=> Pyruvate + Ammonia (R00220, EC 4.3.1.17). Catalysed by L-serine dehydratase: E4T54_10185.
- (S)-1-Pyrroline-5-carboxylate => L-Proline. L-Proline + NAD+ <=> (S)-1-Pyrroline-5-carboxylate + NADH + H+ (R01248, EC 1.5.1.2). Catalysed by pyrroline-5-carboxylate reductase: E4T54_04435.
- O-Phospho-L-serine => L-Cysteine. O-Phospho-L-serine + Hydrogen sulfide <=> L-Cysteine + Orthophosphate (R07274, EC 2.5.1.47). Catalysed by cysteine synthase: E4T54_06195.
- L-Phenylalanine => L-Tyrosine. Tetrahydrobiopterin + L-Phenylalanine + Oxygen <=> Dihydrobiopterin + L-Tyrosine + H2O (R01795, EC 1.14.16.1). Catalysed by phenylalanine-4-hydroxylase: E4T54_03685, phhA (E4T54_09895).

## Modules complete in this genome
- Cysteine biosynthesis, serine => cysteine (M00021)
- Shikimate pathway, phosphoenolpyruvate + erythrose-4P => chorismate (M00022)
- Tryptophan biosynthesis, chorismate => tryptophan (M00023)
- Citrate cycle, first carbon oxidation, oxaloacetate => 2-oxoglutarate (M00010)
- PRPP biosynthesis, ribose-5P => PRPP (M00005)
- Lysine biosynthesis, succinyl-DAP pathway, aspartate => lysine (M00016)
